Anaplerotic Reactions in an organism or community that the file does not name
Subsystem of P3_A11 (Mvgnu/glyclact), a genome-scale metabolic model of an organism or community that the file does not name. It holds 8 reactions and 10 genes.
The model file names no subsystems; reactions are grouped by the subsystem or pathway that their identifiers have in BiGG, VMH, KEGG or MetaCyc, so a group may be only a fragment of its pathway.

- Isocitrate => Glyoxylate + Succinate in the cytosol. Isocitrate lyase (EC 4.1.3.1), encoded by BMIGEFGA_03601.
- Acetyl-CoA + Glyoxylate + H2O => CoA + H+ + L-Malate in the cytosol. Malate synthase (EC 2.3.3.9), encoded by BMIGEFGA_03600.
- L-Malate + NAD+ => CO2 + NADH + Pyruvate in the cytosol. Malic enzyme (NAD) (EC 1.1.1.38, 1.1.1.39), encoded by BMIGEFGA_02038.
- L-Malate + NADP+ => CO2 + NADPH + Pyruvate in the cytosol. Malic enzyme (NADP) (EC 1.1.1.40), encoded by BMIGEFGA_03481.
- H2O + Diphosphate => H+ + 2 Phosphate in the cytosol. Inorganic diphosphatase (EC 3.6.1.1), encoded by BMIGEFGA_00682 or BMIGEFGA_02040 or BMIGEFGA_02554 or BMIGEFGA_03514.
- H2O + Inorganic triphosphate => H+ + Phosphate + Diphosphate in the cytosol. Inorganic triphosphatase (EC 3.6.1.25), encoded by BMIGEFGA_00682 or BMIGEFGA_03514.
- CO2 + H2O + Phosphoenolpyruvate => H+ + Oxaloacetate + Phosphate in the cytosol. Phosphoenolpyruvate carboxylase (EC 4.1.1.31), encoded by BMIGEFGA_03730.
- ATP + Oxaloacetate => ADP + CO2 + Phosphoenolpyruvate in the cytosol. Phosphoenolpyruvate carboxykinase (EC 4.1.1.49), encoded by BMIGEFGA_03323.